Organism: Bos taurus
Category: Metabolite Pathway / Metabolic
Propagated by homology from SMP0019351

Description
A triglyceride (TG, triacylglycerol, TAG, or triacylglyceride) is an ester derived from glycerol and three fatty acids. Triglycerides are the main constituents of body fat in humans and other animals, as well as vegetable fat. They are also present in the blood to enable the bidirectional transference of adipose fat and blood glucose from the liver, and are a major component of human skin oils. (Wikipedia) De novo biosynthesis of triglycerides is also known as the phosphatidic acid pathway, and it is mainly associated with the liver and adipose tissue. All membrane-localized enzymes are coloured dark green in the image. First, dihydroxyacetone phosphate (or glycerone phosphate) from glycolysis is used by the cytosolic enzyme glycerol-3-phosphate dehydrogenase [NAD(+)] to synthesize sn-glycerol 3-phosphate. Second, the mitochondrial outer membrane enzyme glycerol-3-phosphate acyltransferase esterifies an acyl-group to the sn-1 position of sn-glycerol 3-phosphate to form 1-acyl-sn-glycerol 3-phosphate (lysophosphatidic acid or LPA). The next three steps are localized to the endoplasmic reticulum membrane. The enzyme 1-acyl-sn-glycerol-3-phosphate acyltransferase converts LPA into phosphatidic acid (1,2-diacyl-sn-glycerol 3-phosphate) by esterifying an acyl-group to the sn-2 position of the glycerol backbone. Next, magnesium-dependent phosphatidate phosphatase catalyzes the conversion of phosphatidic acid into diacylglycerol. Last, the enzyme diacylglycerol O-acyltransferase synthesizes triacylglycerol from diacylglycerol and a fatty acyl-CoA.

Reactions among these elements
1. Dihydroxyacetone phosphate + NADH => Glycerol 3-phosphate + NAD; enzyme: Glycerol-3-phosphate dehydrogenase [NAD(+)], cytoplasmic (GPD1)
2. Eicosanoyl-CoA + Glycerol 3-phosphate => Coenzyme A + LysoPA(20:0/0:0); enzyme: Glycerol-3-phosphate acyltransferase (GNPAT)
3. LysoPA(20:0/0:0) + α-Linolenoyl-CoA => Coenzyme A + PA(20:0/18:3(9Z,12Z,15Z)); enzyme: 1-Acyl-sn-glycerol-3-phosphate acyltransferase
4. PA(20:0/18:3(9Z,12Z,15Z)) + Water => DG(20:0/18:3(9Z,12Z,15Z)/0:0) + Phosphate; enzyme: Phosphatidate phosphatase
5. DG(20:0/18:3(9Z,12Z,15Z)/0:0) + Linoleoyl-CoA => TG(20:0/18:3(9Z,12Z,15Z)/18:2(9Z,12Z)) + Coenzyme A; enzyme: Diacylglycerol O-acyltransferase

Proteins
Glycerol-3-phosphate dehydrogenase [NAD(+)], cytoplasmic (GPD1, Q5EA88)

Metabolites
Coenzyme A; DG(20:0/18:3(9Z,12Z,15Z)/0:0); Dihydroxyacetone phosphate; Eicosanoyl-CoA; Glycerol 3-phosphate; Hydrogen Ion; Linoleoyl-CoA; LysoPA(20:0/0:0); NAD; NADH; PA(20:0/18:3(9Z,12Z,15Z)); Phosphate; TG(20:0/18:3(9Z,12Z,15Z)/18:2(9Z,12Z)); Water; α-Linolenoyl-CoA

References
PMID 16305752, PMID 16276094, PMID 11860120, PMID 19393038, PMID 11827942, PMID 12077321

Pathway: De Novo Triacylglycerol Biosynthesis TG(20:0/18:3(9Z,12Z,15Z)/18:2(9Z,12Z)) (SMP0152950)